Streptomycin biosynthesis in Lactiplantibacillus plantarum
Subsystem of Lactobacillus plantarum strain HFC8 (Tjmoutinho/Lactobacillus), a genome-scale metabolic model of Lactiplantibacillus plantarum. It holds 7 reactions and 8 genes.
The model file names no subsystems; reactions are grouped by the subsystem or pathway that their identifiers have in BiGG, VMH, KEGG or MetaCyc, so a group may be only a fragment of its pathway.

1. dTTP:alpha-D-glucose-1-phosphate thymidylyltransferase (rxn01675_c), EC 2.7.7.24
   Glucose-1-phosphate + TTP <=> PPi + dTDPglucose  (cytosol)
   Genes: 1590_._154_._peg_._3134

2. dTDPglucose 4,6-hydro-lyase (rxn01997_c), EC 4.2.1.46
   dTDPglucose => H2O + dTDP-4-oxo-6-deoxy-D-glucose  (cytosol)
   Genes: 1590_._154_._peg_._3136

3. dTDP-4-dehydro-6-deoxy-D-glucose 3,5-epimerase (rxn02000_c), EC 5.1.3.13
   dTDP-4-oxo-6-deoxy-D-glucose <=> dTDP-4-oxo-L-rhamnose  (cytosol)
   Genes: 1590_._154_._peg_._3135

4. dTDP-6-deoxy-L-mannose:NADP+ 4-oxidoreductase (rxn02003_c), EC 1.1.1.133
   NADP + dTDP-rhamnose <=> NADPH + H+ + dTDP-4-oxo-L-rhamnose  (cytosol)
   Genes: 1590_._154_._peg_._3137 or 1590_._154_._peg_._3137

5. 1D-myo-Inositol 3-phosphate phosphohydrolase (rxn00883_c), EC 3.1.3.25
   H2O + Inositol 3-phosphate => Phosphate + L-Inositol  (cytosol)
   Genes: 1590_._154_._peg_._637

6. ATP:streptomycin 6-phosphotransferase (rxn01593_c), EC 2.7.1.72
   ATP + Streptomycin <=> ADP + Streptomycin 6-phosphate  (cytosol)
   Genes: 1590_._154_._peg_._2685 or 1590_._154_._peg_._2920

7. ATP:D-glucose 6-phosphotransferase (rxn00216_c), EC 2.7.1.1, 2.7.1.2
   ATP + D-Glucose <=> ADP + H+ + D-glucose-6-phosphate  (cytosol)
   Genes: 1590_._154_._peg_._118